Taurine and hypotaurine metabolism in Photobacterium profundum SS9
Subsystem of Path2Models BMID000000140369, a genome-scale metabolic model of Photobacterium profundum SS9. It holds 7 reactions and 15 genes.
The model assigns no subsystems; reactions are grouped by the KEGG pathway of their KEGG reaction, so a group may be only a fragment of its pathway. Arrows are two-way because the pipeline did not curate directions.

- H2O + L-alanine zwitterion + NAD(+) <-> H(+) + NADH(2-) + NH4(+) + pyruvate in the intracellular. L-Alanine:NAD+ oxidoreductase (deaminating) (EC 1.4.1.1), encoded by PBPRA1160 or PBPRA2201 or PBPRA2626 or PBPRA3292.
- H2O + NAD(+) + L-glutamate <-> H(+) + NADH(2-) + NH4(+) + 2-oxoglutarate in the intracellular. L-glutamate:NAD+ oxidoreductase (deaminating) (EC 1.4.1.2, 1.4.1.3, 1.4.1.4), encoded by PBPRA1766 or PBPRA0539 or PBPRA0540 or PBPRA0541 or PBPRA0542 or PBPRB0692.
- CoA + acetyl phosphate(2-) <-> acetyl-CoA(4-) + phosphate in the intracellular. acetyl-CoA:phosphate acetyltransferase (EC 2.3.1.8), encoded by PBPRA2799.
- H(+) + L-cysteate(1-) <-> CO(2) + taurine in the intracellular. 3-Sulfo-L-alanine carboxy-lyase (taurine-forming) (EC 4.1.1.-, 4.1.1.15, 4.1.1.29), encoded by PBPRA1498.
- H(+) + 3-sulfino-L-alanine <-> CO(2) + hypotaurine zwitterion in the intracellular. 3-Sulfino-L-alanine carboxy-lyase (EC 4.1.1.15, 4.1.1.29), encoded by PBPRA1498.
- taurine + (5-L-Glutamyl)-peptide <-> a peptide + 5-Glutamyl-taurine in the intracellular. (5-L-glutamyl)-peptide:taurine 5-glutamyltransferase (EC 2.3.2.2), encoded by PBPRA3512.
- acetyl phosphate(2-) + ADP <-> acetate + ATP in the intracellular. ATP:acetate phosphotransferase (EC 2.7.2.1, 2.7.2.15), encoded by PBPRA2798 or PBPRB0074.

Genes: PBPRA1160, PBPRA2201, PBPRA2626, PBPRA3292, PBPRA1766, PBPRA0539, PBPRA0540, PBPRA0541, PBPRA0542, PBPRB0692, PBPRA2799, PBPRA1498, PBPRA3512, PBPRA2798, PBPRB0074